Cardiolipin Biosynthesis CL(i-15:0/17:0/a-17:0/25:0) (SMP0237705)

Organism: Homo sapiens
Category: Metabolite Pathway / Metabolic

Reactions among these elements
1. Dihydroxyacetone phosphate + NADH => Glycerol 3-phosphate + NAD; catalysed by Glycerol-3-phosphate dehydrogenase [NAD(+)], cytoplasmic (GPD1)
2. Isopentadecanoyl-CoA + Glycerol 3-phosphate => Coenzyme A + LysoPA(i-15:0/0:0); catalysed by Glycerol-3-phosphate acyltransferase

Proteins
Glycerol-3-phosphate dehydrogenase [NAD(+)], cytoplasmic (GPD1, P21695); 1-Acyl-sn-glycerol-3-phosphate acyltransferase epsilon (AGPAT5, Q9NUQ2); Phosphatidate cytidylyltransferase 2 (CDS2, O95674); CDP-diacylglycerol--glycerol-3-phosphate 3-phosphatidyltransferase, mitochondrial (PGS1, Q32NB8); Phosphatidylglycerophosphatase and protein-tyrosine phosphatase 1 (PTPMT1, Q8WUK0); Cardiolipin synthase (CRLS1, Q9UJA2); Glycerol-3-phosphate acyltransferase

Genes in the diagram
GPAM

Metabolites
Coenzyme A; Cytidine monophosphate; Cytidine triphosphate; Dihydroxyacetone phosphate; Glycerol 3-phosphate; Heptadecanoyl-CoA; Hydrogen Ion; Isopentadecanoyl-CoA; LysoPA(i-15:0/0:0); NAD; NADH; PG(16:0/16:0); Phosphate; Pyrophosphate; Water

Summary
Cardiolipin (CL) is an important component of the inner mitochondrial membrane where it constitutes about 20% of the total lipid composition. It is essential for the optimal function of numerous enzymes that are involved in mitochondrial energy metabolism (Wikipedia). Cardiolipin biosynthesis occurs mainly in the mitochondria, but there also exists an alternative synthesis route for CDP-diacylglycerol that takes place in the endoplasmic reticulum. This second route may supplement this pathway. All membrane-localized enzymes are coloured dark green in the image. First, dihydroxyacetone phosphate (or glycerone phosphate) from glycolysis is used by the cytosolic enzyme glycerol-3-phosphate dehydrogenase [NAD(+)] to synthesize sn-glycerol 3-phosphate. Second, the mitochondrial outer membrane enzyme glycerol-3-phosphate acyltransferase esterifies an acyl-group to the sn-1 position of sn-glycerol 3-phosphate to form 1-acyl-sn-glycerol 3-phosphate (lysophosphatidic acid or LPA). Third, the enzyme 1-acyl-sn-glycerol-3-phosphate acyltransferase converts LPA into phosphatidic acid (PA or 1,2-diacyl-sn-glycerol 3-phosphate) by esterifying an acyl-group to the sn-2 position of the glycerol backbone. PA is then transferred to the inner mitochondrial membrane to continue cardiolipin synthesis. Fourth, magnesium-dependent phosphatidate cytidylyltransferase catalyzes the conversion of PA into CDP-diacylglycerol. Fifth, CDP-diacylglycerol--glycerol-3-phosphate 3-phosphatidyltransferase synthesizes phosphatidylglycerophosphate (PGP). Sixth, phosphatidylglycerophosphatase and protein-tyrosine phosphatase dephosphorylates PGP to form phosphatidylglycerol (PG). Last, cardiolipin synthase catalyzes the synthesis of cardiolipin by transferring a phosphatidyl group from a second CDP-diacylglycerol to PG. It requires a divalent metal cation cofactor.

References
PMID 16678169, PMID 21173190, PMID 22409430, PMID 18238778, PMID 16460752, PMID 24549054, PMID 7772607, PMID 14702039, PMID 17974005